One subsystem of RA8 (SystemsBioinformatics/pub-data), a genome-scale metabolic model of Pseudomonas putida KT2440: 3 reactions and 4 genes.

reaction | equation | compartment | EC | gene rule | PMID
glucose dehydrogenase;D-glucose dehydrogenase | D-Glucose + UQ -> D-glucono-1,5-lactone + UQH2 | system | 1.1.5.2 | PP_1444 | -
alpha-phosphoglucomutase | alpha-D-glucopyranose 1-phosphate <-> D-glucose-6-phosphate | system | 5.4.2.2 | PP_3578 or PP_5288 | -
alpha-D-glucopyranose 6-kinase;ATP:D-glucose 6-phosphotransferase;glucokinase;hexokinase | ATP + D-Glucose -> ADP + D-glucose-6-phosphate + H+ | system | 2.7.1.1, 2.7.1.2 | PP_1011 | -

Genes: PP_1444, PP_3578, PP_5288, PP_1011

Subsystem: glucose and glucose-1-phosphate degradation